Carbon fixation pathways in prokaryotes in Anaplasma marginale (strain St. Maries)
Subsystem of Path2Models BMID000000141665, a genome-scale metabolic model of Anaplasma marginale (strain St. Maries). It holds 16 reactions and 24 genes.
The model assigns no subsystems; reactions are grouped by the KEGG pathway of their KEGG reaction, so a group may be only a fragment of its pathway. Arrows are two-way because the pipeline did not curate directions.

- ADP + phosphate + succinyl-CoA(5-) ⇌ CoA + succinate(2-) + ATP in the intracellular. Succinate:CoA ligase (ADP-forming) (EC 6.2.1.4, 6.2.1.5), encoded by AM230 or AM231. KEGG R00405.
- H(+) + succinate(2-) + FAD ⇌ H(+) + FADH2 + fumarate(2-) in the intracellular. Succinate:(acceptor) oxidoreductase (EC 1.3.5.1, 1.3.99.1), encoded by AM168 or AM169 or AM290 or AM292. KEGG R00408.
- H2O + fumarate(2-) ⇌ (S)-malate in the intracellular. (S)-malate hydro-lyase (fumarate-forming) (EC 4.2.1.2), encoded by AM937. KEGG R01082.
- H(+) + NADH(2-) + oxaloacetate ⇌ NAD(+) + (S)-malate in the intracellular. (S)-malate:NAD+ oxidoreductase (EC 1.1.1.299, 1.1.1.37, 1.1.1.38), encoded by AM564. KEGG R00342.
- succinyl-CoA(5-) + (S)-malate ⇌ (S)-malyl-CoA + succinate(2-) in the intracellular. succinyl-CoA:malate CoA-transferase (EC 2.8.3.-), encoded by AM230 or AM231. KEGG R00406.
- H2O + cis-aconitate(3-) ⇌ isocitrate(3-) in the intracellular. isocitrate hydro-lyase (cis-aconitate-forming) (EC 4.2.1.3), encoded by AM1032. KEGG R01900.
- CO(2) + 2-oxoglutarate + NADPH ⇌ NADP(+) + isocitrate(3-) in the intracellular. Isocitrate:NADP+ oxidoreductase (decarboxylating) (EC 1.1.1.42), encoded by AM1131. KEGG R00267.
- (6R)-5,10-methylenetetrahydrofolate + NADP(+) ⇌ (6R)-5,10-methenyltetrahydrofolate + NADPH in the intracellular. 5,10-methylenetetrahydrofolate:NADP+ oxidoreductase (EC 1.5.1.5), encoded by AM179. KEGG R01220.
- H2O + (6R)-5,10-methenyltetrahydrofolate ⇌ H(+) + 10-formyltetrahydrofolate(2-) in the intracellular. 5,10-Methenyltetrahydrofolate 5-hydrolase (decyclizing) (EC 3.5.4.9, 6.3.4.3), encoded by AM179. KEGG R01655.
- ATP + formate + (6S)-5,6,7,8-tetrahydrofolate ⇌ 10-formyltetrahydrofolate(2-) + ADP + phosphate in the intracellular. Formate:tetrahydrofolate ligase (ADP-forming) (EC 3.5.4.9, 6.3.4.3), encoded by AM1099 or AM957. KEGG R00943.
- H2O + cis-aconitate(3-) ⇌ citrate in the intracellular. citrate hydro-lyase (cis-aconitate-forming) (EC 4.2.1.3, 4.2.1.4), encoded by AM1032. KEGG R01325.
- CoA + citrate + ATP ⇌ acetyl-CoA(4-) + oxaloacetate + ADP + phosphate in the intracellular. acetyl-CoA:oxaloacetate C-acetyltransferase [(pro-S)-carboxymethyl-forming, ADP-phosphorylating] (EC 2.3.3.8, 4.1.3.6), encoded by AM1187. KEGG R00352.
- H(+) + CO(2) + reduced ferredoxin + acetyl-CoA(4-) ⇌ CoA + oxidized ferredoxin + pyruvate in the intracellular. pyruvate:ferredoxin 2-oxidoreductase (CoA-acetylating) (EC 1.2.7.-, 1.2.7.1), encoded by AM101 or AM1192 or AM1351 or AM215 or AM797. KEGG R01196.
- 2 H(+) + CO(2) + 2 reduced ferredoxin + succinyl-CoA(5-) ⇌ CoA + 2 oxidized ferredoxin + 2-oxoglutarate in the intracellular. 2-oxoglutarate:ferredoxin oxidoreductase (decarboxylating) (EC 1.2.7.3), encoded by AM1087 or AM215 or AM405 or AM797. KEGG R01197.
- pyruvate + ATP + phosphate ⇌ H(+) + diphosphate(3-) + AMP + phosphoenolpyruvate in the intracellular. ATP:pyruvate,phosphate phosphotransferase (EC 2.7.9.1), encoded by AM195. KEGG R00206.
- H(+) + (S)-methylmalonyl-CoA(5-) + ADP + phosphate ⇌ ATP + bicarbonate + propionyl-CoA(4-) in the intracellular. Propanoyl-CoA:carbon-dioxide ligase (ADP-forming) (EC 6.4.1.3), encoded by AM769 or AM824. KEGG R01859.

Genes: AM230, AM231, AM937, AM1032, AM564, AM769, AM824, AM1131, AM195, AM168, AM169, AM290, AM292, AM179, AM1099, AM957, AM101, AM1192, AM1351, AM215, AM797, AM1187, AM1087, AM405